test_dfba_model (Halo-GEM): Anaplerotic Reactions
Organism: an organism that the file does not name
15 reactions and 10 genes.

- H2O + Diphosphate => pmet_INORGPYROPHOSPHAT-RXN in the cytosol. Inorganic diphosphatase (arm), no gene assigned.
- pmet_INORGPYROPHOSPHAT-RXN + 5.29121e-09 prot_TD01GL002927 => 2 Phosphate + H+ in the cytosol. Inorganic diphosphatase (No1) (EC 3.6.1.1), encoded by TD01GL002927. Rhea 24576, 24577; KEGG R00004; MetaNetX MNXR100808.
- pmet_INORGPYROPHOSPHAT-RXN + 0.000149108 prot_TD01GL002040 => 2 Phosphate + H+ in the cytosol. Inorganic diphosphatase (No2) (EC 3.6.1.1), encoded by TD01GL002040. Rhea 24576, 24577; KEGG R00004; MetaNetX MNXR100808.
- pmet_INORGPYROPHOSPHAT-RXN + 3.66341e-06 prot_TD01GL000541 => 2 Phosphate + H+ in the cytosol. Inorganic diphosphatase (No3) (EC 3.6.1.1), encoded by TD01GL000541. Rhea 24576, 24577; KEGG R00004; MetaNetX MNXR100808.
- H2O + Inorganic triphosphate => pmet_TRIPHOSPHATASE-RXN in the cytosol. Inorganic triphosphatase (arm), no gene assigned.
- pmet_TRIPHOSPHATASE-RXN + 0.000210524 prot_TD01GL002927 => Phosphate + Diphosphate + H+ in the cytosol. Inorganic triphosphatase (No1) (EC 3.6.1.25), encoded by TD01GL002927. Rhea 14157, 14158; KEGG R00138; MetaNetX MNXR103069.
- pmet_TRIPHOSPHATASE-RXN + 0.000129638 prot_TD01GL000768 => Phosphate + Diphosphate + H+ in the cytosol. Inorganic triphosphatase (No2) (EC 3.6.1.25), encoded by TD01GL000768. Rhea 14157, 14158; KEGG R00138; MetaNetX MNXR103069.
- pmet_TRIPHOSPHATASE-RXN + 3.23088e-05 prot_TD01GL002040 => Phosphate + Diphosphate + H+ in the cytosol. Inorganic triphosphatase (No3) (EC 3.6.1.25), encoded by TD01GL002040. Rhea 14157, 14158; KEGG R00138; MetaNetX MNXR103069.
- pmet_TRIPHOSPHATASE-RXN + 3.66639e-05 prot_TD01GL000541 => Phosphate + Diphosphate + H+ in the cytosol. Inorganic triphosphatase (No4) (EC 3.6.1.25), encoded by TD01GL000541. Rhea 14157, 14158; KEGG R00138; MetaNetX MNXR103069.
- Isocitrate + 2.39659e-08 prot_TD01GL001099 => Glyoxylate + Succinate in the cytosol. Isocitrate lyase (No1) (EC 4.1.3.1), encoded by TD01GL001099. Rhea 13245, 13246; KEGG R00479; MetaNetX MNXR100789.
- Acetyl-CoA + H2O + Glyoxylate + 3.63575e-08 prot_TD01GL003666 => CoA + L-Malate + H+ in the cytosol. Malate synthase (No1) (EC 2.3.3.9), encoded by TD01GL003666. Rhea 18181, 18182; KEGG R00472; MetaNetX MNXR101347.
- L-Malate + NAD+ + 4.56782e-08 prot_TD01GL003214 => CO2 + NADH + Pyruvate in the cytosol. Malic enzyme (NAD) (No1) (EC 1.1.1.38, 1.1.1.39), encoded by TD01GL003214. Rhea 12653, 12654; KEGG R00214; MetaNetX MNXR101446.
- L-Malate + NADP+ + 1.9351e-06 prot_TD01GL003103 => CO2 + NADPH + Pyruvate in the cytosol. Malic enzyme (NADP) (No1) (EC 1.1.1.40), encoded by TD01GL003103. Rhea 18253, 18254; KEGG R00216; MetaNetX MNXR101443.
- ATP + Oxaloacetate + 1.2934e-05 prot_TD01GL002559 => ADP + CO2 + Phosphoenolpyruvate in the cytosol. Phosphoenolpyruvate carboxykinase (No1) (EC 4.1.1.49), encoded by TD01GL002559. Rhea 18617, 18618; KEGG R00341; MetaNetX MNXR103099.
- CO2 + H2O + Phosphoenolpyruvate + 0.000251643 prot_TD01GL002218 => Phosphate + Oxaloacetate + H+ in the cytosol. Phosphoenolpyruvate carboxylase (No1) (EC 4.1.1.31), encoded by TD01GL002218. Rhea 23072, 23073; KEGG R00345; MetaNetX MNXR103096.